conversion (pg42876/Formicicum_project): Reactions with no subsystem (part 2 of 12)
Organism: Escherichia coli str. K-12 substr. MG1655
1519 reactions and 771 genes.

122. Octanoyl-ACP(n-C8:0ACP)+H+=>Octanoate(proteinbound)+Acylcarrierprotein
   Octanoyl-ACP (n-C8:0ACP)_C19H35N2O8PRS + H+_H → Octanoate (protein bound)_C8H15O + Acyl carrier protein_C11H21N2O7PRS  (4)
   Genes: lipB [b0630]

123. ATPC10H12N5O13P3+Tetradecanoate(n-C14:0)+Acylcarrierprotein=>AMPC10H12N5O7P+Myristoyl-ACP(n-C14:0ACP)+Diphosphate, EC 6.2.1.20
   ATP C10H12N5O13P3_C10H12N5O13P3 + Tetradecanoate (n-C14:0)_C14H27O2 + Acyl carrier protein_C11H21N2O7PRS → AMP C10H12N5O7P_C10H12N5O7P + Myristoyl-ACP (n-C14:0ACP)_C25H47N2O8PRS + Diphosphate_HO7P2  (4)
   Genes: acpP [b1094]

124. Myristoyl-ACP(n-C14:0ACP)+KDO(2)-lipidIV(A)withpalmitoleoyl=>ColdadaptedKDO(2)-lipid(A)+Acylcarrierprotein
   Myristoyl-ACP (n-C14:0ACP)_C25H47N2O8PRS + KDO(2)-lipid IV(A) with palmitoleoyl_C100H176N2O38P2 → Cold adapted KDO(2)-lipid (A)_C114H202N2O39P2 + Acyl carrier protein_C11H21N2O7PRS  (4)
   Genes: lpxM [b1855]

125. MalonylCoAC24H33N7O19P3S+Acylcarrierprotein<=>CoenzymeA+Malonyl-[acyl-carrierprotein], EC 2.3.1.39, 2.3.1.0, 2.3.1.86, 2.3.1.85
   Malonyl CoA C24H33N7O19P3S_C24H33N7O19P3S + Acyl carrier protein_C11H21N2O7PRS ⇌ Coenzyme A_C21H32N7O16P3S + Malonyl-[acyl-carrier protein]_C14H22N2O10PRS  (4)
   Genes: acpP [b1094]

126. CoenzymeA+ATPC10H12N5O13P3+Succinate<=>Succinyl-CoA+Phosphate+ADPC10H12N5O10P2, EC 6.2.1.5
   Coenzyme A_C21H32N7O16P3S + ATP C10H12N5O13P3_C10H12N5O13P3 + Succinate_C4H4O4 ⇌ Succinyl-CoA_C25H35N7O19P3S + Phosphate_HO4P + ADP C10H12N5O10P2_C10H12N5O10P2  (4)
   Genes: sucD [b0729]

127. Xanthosine+Phosphate<=>Xanthine+Alpha-D-Ribose1-phosphate, EC 2.4.2.1
   Xanthosine_C10H12N4O6 + Phosphate_HO4P ⇌ Xanthine_C5H4N4O2 + Alpha-D-Ribose 1-phosphate_C5H9O8P  (4)
   Genes: xapA [b2407]

128. Inosine+Phosphate<=>Hypoxanthine+Alpha-D-Ribose1-phosphate, EC 2.4.2.15, 2.4.2.1
   Inosine_C10H12N4O5 + Phosphate_HO4P ⇌ Hypoxanthine_C5H4N4O + Alpha-D-Ribose 1-phosphate_C5H9O8P  (4)
   Genes: xapA [b2407]

129. Hypoxanthine+5-Phospho-alpha-D-ribose1-diphosphate=>Diphosphate+IMPC10H11N4O8P, EC 2.4.2.8
   Hypoxanthine_C5H4N4O + 5-Phospho-alpha-D-ribose 1-diphosphate_C5H8O14P3 → Diphosphate_HO7P2 + IMP C10H11N4O8P_C10H11N4O8P  (4)
   Genes: gpt [b0238]

130. L-Aspartate+IMPC10H11N4O8P+GTPC10H12N5O14P3=>GDPC10H12N5O11P2+H++N6-(1,2-Dicarboxyethyl)-AMP+Phosphate, EC 6.3.4.4
   L-Aspartate_C4H6NO4 + IMP C10H11N4O8P_C10H11N4O8P + GTP C10H12N5O14P3_C10H12N5O14P3 → GDP C10H12N5O11P2_C10H12N5O11P2 + 2 H+_H + N6-(1,2-Dicarboxyethyl)-AMP_C14H14N5O11P + Phosphate_HO4P  (4)
   Genes: purA [b4177]

131. N6-(1,2-Dicarboxyethyl)-AMP<=>AMPC10H12N5O7P+Fumarate, EC 4.3.2.2
   N6-(1,2-Dicarboxyethyl)-AMP_C14H14N5O11P ⇌ AMP C10H12N5O7P_C10H12N5O7P + Fumarate_C4H2O4  (4)
   Genes: purB [b1131]

132. Fumarate+(S)-Dihydroorotate=>OrotateC5H3N2O4+Succinate, EC 1.3.98.1
   Fumarate_C4H2O4 + (S)-Dihydroorotate_C5H5N2O4 → Orotate C5H3N2O4_C5H3N2O4 + Succinate_C4H4O4  (4)

133. Methylisocitrate<=>Pyruvate+Succinate, EC 4.1.3.30
   Methylisocitrate_C7H7O7 ⇌ Pyruvate_C3H3O3 + Succinate_C4H4O4  (4)
   Genes: prpB [b0331]

134. 2-dehydro-3-deoxy-L-rhamnonate<=>Pyruvate+L-Lactaldehyde
   2-dehydro-3-deoxy-L-rhamnonate_C6H9O5 ⇌ Pyruvate_C3H3O3 + L-Lactaldehyde_C3H6O2  (4)
   Genes: yfaU [b2245]

135. L-Fuculose1-phosphate<=>L-Lactaldehyde+Dihydroxyacetonephosphate, EC 4.1.2.17
   L-Fuculose 1-phosphate_C6H11O8P ⇌ L-Lactaldehyde_C3H6O2 + Dihydroxyacetone phosphate_C3H5O6P  (4)
   Genes: ygbL [b2738]

136. Dihydroxyacetonephosphate+Iminoaspartate=>H2OH2O+Phosphate+Quinolinate, EC 2.5.1.72
   Dihydroxyacetone phosphate_C3H5O6P + Iminoaspartate_C4H3NO4 → 2 H2O H2O_H2O + Phosphate_HO4P + Quinolinate_C7H3NO4  (4)
   Genes: nadA [b0750]

137. Guanosine+Phosphate<=>Alpha-D-Ribose1-phosphate+Guanine, EC 2.4.2.15, 2.4.2.1
   Guanosine_C10H13N5O5 + Phosphate_HO4P ⇌ Alpha-D-Ribose 1-phosphate_C5H9O8P + Guanine_C5H5N5O  (4)
   Genes: xapA [b2407]

138. Guanine+5-Phospho-alpha-D-ribose1-diphosphate=>Diphosphate+GMPC10H12N5O8P, EC 2.4.2.22, 2.4.2.7, 2.4.2.8
   Guanine_C5H5N5O + 5-Phospho-alpha-D-ribose 1-diphosphate_C5H8O14P3 → Diphosphate_HO7P2 + GMP C10H12N5O8P_C10H12N5O8P  (4)
   Genes: hpt [b0125]

139. GMPC10H12N5O8P+H2OH2O=>Guanosine+Phosphate, EC 3.1.3.5
   GMP C10H12N5O8P_C10H12N5O8P + H2O H2O_H2O → Guanosine_C10H13N5O5 + Phosphate_HO4P  (4)
   Genes: umpG [b2744]

140. ATPC10H12N5O13P3+Guanosine=>H++GMPC10H12N5O8P+ADPC10H12N5O10P2, EC 2.7.1.73
   ATP C10H12N5O13P3_C10H12N5O13P3 + Guanosine_C10H13N5O5 → H+_H + GMP C10H12N5O8P_C10H12N5O8P + ADP C10H12N5O10P2_C10H12N5O10P2  (4)
   Genes: gsk [b0477]

141. H++Nicotinamideadeninedinucleotidephosphate-reduced+GMPC10H12N5O8P=>Nicotinamideadeninedinucleotidephosphate+Ammonium+IMPC10H11N4O8P, EC 1.7.1.7
   2 H+_H + Nicotinamide adenine dinucleotide phosphate - reduced_C21H26N7O17P3 + GMP C10H12N5O8P_C10H12N5O8P → Nicotinamide adenine dinucleotide phosphate_C21H25N7O17P3 + Ammonium_H4N + IMP C10H11N4O8P_C10H11N4O8P  (4)
   Genes: guaC [b0104]

142. H2OH2O+IMPC10H11N4O8P=>Inosine+Phosphate, EC 3.1.3.5, 3.1.3.99
   H2O H2O_H2O + IMP C10H11N4O8P_C10H11N4O8P → Inosine_C10H12N4O5 + Phosphate_HO4P  (4)
   Genes: umpG [b2744]

143. ATPC10H12N5O13P3+Inosine=>H++IMPC10H11N4O8P+ADPC10H12N5O10P2, EC 2.7.1.73
   ATP C10H12N5O13P3_C10H12N5O13P3 + Inosine_C10H12N4O5 → H+_H + IMP C10H11N4O8P_C10H11N4O8P + ADP C10H12N5O10P2_C10H12N5O10P2  (4)
   Genes: gsk [b0477]

144. H++Phosphatidylserine(didodecanoyl,n-C12:0)=>CO2CO2+Phosphatidylethanolamine(didodecanoyl,n-C12:0), EC 4.1.1.65
   H+_H + Phosphatidylserine (didodecanoyl, n-C12:0)_C30H57N1O10P1 → CO2 CO2_CO2 + Phosphatidylethanolamine (didodecanoyl, n-C12:0)_C29H58N1O8P1  (4)
   Genes: psd [b4160]

145. H++Nicotinamideadeninedinucleotidephosphate-reduced+2-Octaprenylphenol+O2O2=>Nicotinamideadeninedinucleotidephosphate+2-Octaprenyl-6-hydroxyphenol+H2OH2O
   H+_H + Nicotinamide adenine dinucleotide phosphate - reduced_C21H26N7O17P3 + 2-Octaprenylphenol_C46H70O + O2 O2_O2 → Nicotinamide adenine dinucleotide phosphate_C21H25N7O17P3 + 2-Octaprenyl-6-hydroxyphenol_C46H70O2 + H2O H2O_H2O  (4)
   Genes: ubiI [b2906]

146. 2-Octaprenyl-6-hydroxyphenol+S-Adenosyl-L-methionine=>2-Octaprenyl-6-methoxyphenol+H++S-Adenosyl-L-homocysteine, EC 2.1.1.222
   2-Octaprenyl-6-hydroxyphenol_C46H70O2 + S-Adenosyl-L-methionine_C15H23N6O5S → 2-Octaprenyl-6-methoxyphenol_C47H72O2 + H+_H + S-Adenosyl-L-homocysteine_C14H20N6O5S  (4)
   Genes: ubiG [b2232]

147. 2-Octaprenyl-6-methoxyphenol+H++Nicotinamideadeninedinucleotidephosphate-reduced+O2O2=>Nicotinamideadeninedinucleotidephosphate+2-Octaprenyl-6-methoxy-1,4-benzoquinol+H2OH2O
   2-Octaprenyl-6-methoxyphenol_C47H72O2 + H+_H + Nicotinamide adenine dinucleotide phosphate - reduced_C21H26N7O17P3 + O2 O2_O2 → Nicotinamide adenine dinucleotide phosphate_C21H25N7O17P3 + 2-Octaprenyl-6-methoxy-1,4-benzoquinol_C47H72O3 + H2O H2O_H2O  (4)
   Genes: ubiH [b2907]

148. S-Adenosyl-L-methionine+2-Octaprenyl-6-methoxy-1,4-benzoquinol=>H++2-Octaprenyl-3-methyl-6-methoxy-1,4-benzoquinol+S-Adenosyl-L-homocysteine, EC 2.1.1.201
   S-Adenosyl-L-methionine_C15H23N6O5S + 2-Octaprenyl-6-methoxy-1,4-benzoquinol_C47H72O3 → H+_H + 2-Octaprenyl-3-methyl-6-methoxy- 1,4-benzoquinol_C48H74O3 + S-Adenosyl-L-homocysteine_C14H20N6O5S  (4)
   Genes: ubiE [b3833]

149. H++2-Octaprenyl-3-methyl-6-methoxy-1,4-benzoquinol+Nicotinamideadeninedinucleotidephosphate-reduced+O2O2=>Nicotinamideadeninedinucleotidephosphate+2-Octaprenyl-3-methyl-5-hydroxy-6-methoxy-1,4-benzoquinol+H2OH2O
   H+_H + 2-Octaprenyl-3-methyl-6-methoxy- 1,4-benzoquinol_C48H74O3 + Nicotinamide adenine dinucleotide phosphate - reduced_C21H26N7O17P3 + O2 O2_O2 → Nicotinamide adenine dinucleotide phosphate_C21H25N7O17P3 + 2-Octaprenyl-3-methyl-5-hydroxy-6-methoxy-1,4-benzoquinol_C48H74O4 + H2O H2O_H2O  (4)
   Genes: ubiF [b0662]

150. S-Adenosyl-L-methionine+2-Octaprenyl-3-methyl-5-hydroxy-6-methoxy-1,4-benzoquinol=>H++Ubiquinol-8+S-Adenosyl-L-homocysteine, EC 2.1.1.64
   S-Adenosyl-L-methionine_C15H23N6O5S + 2-Octaprenyl-3-methyl-5-hydroxy-6-methoxy-1,4-benzoquinol_C48H74O4 → H+_H + Ubiquinol-8_C49H76O4 + S-Adenosyl-L-homocysteine_C14H20N6O5S  (4)
   Genes: ubiG [b2232]

151. H++Nicotinamideadeninedinucleotide-reduced+Succinicsemialdehyde<=>Nicotinamideadeninedinucleotide+Gamma-hydroxybutyrate, EC 1.1.1.61
   H+_H + Nicotinamide adenine dinucleotide - reduced_C21H27N7O14P2 + Succinic semialdehyde_C4H5O3 ⇌ Nicotinamide adenine dinucleotide_C21H26N7O14P2 + Gamma-hydroxybutyrate_C4H7O3  (4)
   Genes: yihU [b3882]

152. H++Nicotinamideadeninedinucleotidephosphate-reduced+5-Amino-6-(5'-phosphoribosylamino)uracil=>Nicotinamideadeninedinucleotidephosphate+5-Amino-6-(5'-phosphoribitylamino)uracil, EC 1.1.1.193
   H+_H + Nicotinamide adenine dinucleotide phosphate - reduced_C21H26N7O17P3 + 5-Amino-6-(5'-phosphoribosylamino)uracil_C9H13N4O9P → Nicotinamide adenine dinucleotide phosphate_C21H25N7O17P3 + 5-Amino-6-(5'-phosphoribitylamino)uracil_C9H15N4O9P  (4)
   Genes: ribD [b0414]

153. H2OH2O+5-Amino-6-(5'-phosphoribitylamino)uracil=>4-(1-D-Ribitylamino)-5-aminouracil+Phosphate, EC 3.1.3.104
   H2O H2O_H2O + 5-Amino-6-(5'-phosphoribitylamino)uracil_C9H15N4O9P → 4-(1-D-Ribitylamino)-5-aminouracil_C9H16N4O6 + Phosphate_HO4P  (4)
   Genes: ybjI [b0844]

154. 4-(1-D-Ribitylamino)-5-aminouracil+3,4-dihydroxy-2-butanone4-phosphate=>H2OH2O+Phosphate+6,7-Dimethyl-8-(1-D-ribityl)lumazine, EC 2.5.1.9, 2.5.1.78
   4-(1-D-Ribitylamino)-5-aminouracil_C9H16N4O6 + 3,4-dihydroxy-2-butanone 4-phosphate_C4H7O6P → 2 H2O H2O_H2O + Phosphate_HO4P + 6,7-Dimethyl-8-(1-D-ribityl)lumazine_C13H18N4O6  (4)
   Genes: ribE [b0415]

155. 6,7-Dimethyl-8-(1-D-ribityl)lumazine=>RiboflavinC17H20N4O6+4-(1-D-Ribitylamino)-5-aminouracil, EC 2.5.1.9
   2 6,7-Dimethyl-8-(1-D-ribityl)lumazine_C13H18N4O6 → Riboflavin C17H20N4O6_C17H20N4O6 + 4-(1-D-Ribitylamino)-5-aminouracil_C9H16N4O6  (4)
   Genes: ribC [b1662]

156. RiboflavinC17H20N4O6+H++Nicotinamideadeninedinucleotide-reduced=>Nicotinamideadeninedinucleotide+Reducedriboflavin, EC 1.5.1.41, 1.5.1.36
   Riboflavin C17H20N4O6_C17H20N4O6 + H+_H + Nicotinamide adenine dinucleotide - reduced_C21H27N7O14P2 → Nicotinamide adenine dinucleotide_C21H26N7O14P2 + Reduced riboflavin_C17H22N4O6  (4)
   Genes: fre [b3844]

157. Reducedriboflavin+Fe(III)hydroxamate=>RiboflavinC17H20N4O6+H++Fe(III)hydoxamate,unloaded+Fe2+mitochondria
   Reduced riboflavin_C17H22N4O6 + 2 Fe(III)hydroxamate_C9H18O6N3Fe → Riboflavin C17H20N4O6_C17H20N4O6 + 2 H+_H + 2 Fe(III)hydoxamate, unloaded_C9H18O6N3 + 2 Fe2+ mitochondria_Fe  (4)

158. Flavinadeninedinucleotidereduced+ATPC10H12N5O13P3+H2OH2O+SufBCDscaffoldcomplex+Fe2+mitochondria+SufSEwithboundsulfur=>H++SufSEsulfuracceptorcomplex+Phosphate+SufBCDwithbound[2Fe-2S]cluster+Flavinadeninedinucleotideoxidized+ADPC10H12N5O10P2
   Flavin adenine dinucleotide reduced_C27H33N9O15P2 + ATP C10H12N5O13P3_C10H12N5O13P3 + H2O H2O_H2O + SufBCD scaffold complex_H8O2S6R + 2 Fe2+ mitochondria_Fe + 2 SufSE with bound sulfur_HS2R → 7 H+_H + 2 SufSE sulfur acceptor complex_HSR + Phosphate_HO4P + SufBCD with bound [2Fe-2S] cluster_H4O2S8Fe2R + Flavin adenine dinucleotide oxidized_C27H31N9O15P2 + ADP C10H12N5O10P2_C10H12N5O10P2  (4)
   Genes: sufS [b1680]

159. H++SufBCDwithbound[2Fe-2S]cluster=>[2Fe-2S]iron-sulfurcluster+SufBCDscaffoldcomplex
   4 H+_H + SufBCD with bound [2Fe-2S] cluster_H4O2S8Fe2R → [2Fe-2S] iron-sulfur cluster_S2Fe2 + SufBCD scaffold complex_H8O2S6R  (4)
   Genes: sufC [b1682]

160. ATPC10H12N5O13P3+[2Fe-1S]desulfuratediron-sulfurcluster+H2OH2O+SufBCDscaffoldcomplex+SufSEwithboundsulfur=>H++SufSEsulfuracceptorcomplex+Phosphate+SufBCDwithbound[2Fe-2S]cluster+ADPC10H12N5O10P2
   ATP C10H12N5O13P3_C10H12N5O13P3 + [2Fe-1S] desulfurated iron-sulfur cluster_SFe2 + H2O H2O_H2O + SufBCD scaffold complex_H8O2S6R + SufSE with bound sulfur_HS2R → 5 H+_H + SufSE sulfur acceptor complex_HSR + Phosphate_HO4P + SufBCD with bound [2Fe-2S] cluster_H4O2S8Fe2R + ADP C10H12N5O10P2_C10H12N5O10P2  (4)
   Genes: sufS [b1680]

161. 2-C-methyl-D-erythritol2,4-cyclodiphosphate+H++Flavodoxinreduced=>H2OH2O+Flavodoxinsemioxidized+1-hydroxy-2-methyl-2-(E)-butenyl4-diphosphate
   2-C-methyl-D-erythritol 2,4-cyclodiphosphate_C5H10O9P2 + H+_H + 2 Flavodoxin reduced_XH → H2O H2O_H2O + 2 Flavodoxin semi oxidized_XH + 1-hydroxy-2-methyl-2-(E)-butenyl 4-diphosphate_C5H9O8P2  (4)
   Genes: ispG [b2515]

162. Nicotinamideadeninedinucleotidephosphate-reduced+Flavodoxinsemioxidized=>Nicotinamideadeninedinucleotidephosphate+H++Flavodoxinreduced
   Nicotinamide adenine dinucleotide phosphate - reduced_C21H26N7O17P3 + 2 Flavodoxin semi oxidized_XH → Nicotinamide adenine dinucleotide phosphate_C21H25N7O17P3 + H+_H + 2 Flavodoxin reduced_XH  (4)
   Genes: fpr [b3924]

163. H++Flavodoxinreduced+GTPC10H12N5O14P3=>DGTPC10H12N5O13P3+H2OH2O+Flavodoxinsemioxidized
   2 H+_H + 2 Flavodoxin reduced_XH + GTP C10H12N5O14P3_C10H12N5O14P3 → DGTP C10H12N5O13P3_C10H12N5O13P3 + H2O H2O_H2O + 2 Flavodoxin semi oxidized_XH  (4)
   Genes: fpr [b3924]

164. DGTPC10H12N5O13P3+H2OH2O=>DGMPC10H12N5O7P+Diphosphate+H+, EC 3.6.1.9, 3.6.1.19
   DGTP C10H12N5O13P3_C10H12N5O13P3 + H2O H2O_H2O → DGMP C10H12N5O7P_C10H12N5O7P + Diphosphate_HO7P2 + H+_H  (4)
   Genes: mutT [b0099]

165. DGMPC10H12N5O7P+H2OH2O=>Deoxyguanosine+Phosphate, EC 3.1.3.5, 3.1.3.89
   DGMP C10H12N5O7P_C10H12N5O7P + H2O H2O_H2O → Deoxyguanosine_C10H13N5O4 + Phosphate_HO4P  (4)
   Genes: umpG [b2744]

166. Nicotinamideadeninedinucleotide+Glyceraldehyde3-phosphate+Phosphate<=>H++3-Phospho-D-glyceroylphosphate+Nicotinamideadeninedinucleotide-reduced, EC 1.2.1.59, 1.2.1.12
   Nicotinamide adenine dinucleotide_C21H26N7O14P2 + Glyceraldehyde 3-phosphate_C3H5O6P + Phosphate_HO4P ⇌ H+_H + 3-Phospho-D-glyceroyl phosphate_C3H4O10P2 + Nicotinamide adenine dinucleotide - reduced_C21H27N7O14P2  (4)
   Genes: gapA [b1779]

167. 3-Phospho-D-glycerate+ATPC10H12N5O13P3<=>3-Phospho-D-glyceroylphosphate+ADPC10H12N5O10P2, EC 2.7.2.3
   3-Phospho-D-glycerate_C3H4O7P + ATP C10H12N5O13P3_C10H12N5O13P3 ⇌ 3-Phospho-D-glyceroyl phosphate_C3H4O10P2 + ADP C10H12N5O10P2_C10H12N5O10P2  (4)
   Genes: pgk [b2926]

168. UTPC9H11N2O15P3+H++D-Glucose1-phosphate=>Diphosphate+UDPglucose, EC 2.7.7.9, 2.7.7.64
   UTP C9H11N2O15P3_C9H11N2O15P3 + H+_H + D-Glucose 1-phosphate_C6H11O9P → Diphosphate_HO7P2 + UDPglucose_C15H22N2O17P2  (4)
   Genes: galU [b1236]

169. H++ATPC10H12N5O13P3+L-Serine<=>Diphosphate+L-seryl-AMP
   H+_H + ATP C10H12N5O13P3_C10H12N5O13P3 + L-Serine_C3H7NO3 ⇌ Diphosphate_HO7P2 + L-seryl-AMP_C13H19N6O9P  (4)
   Genes: entF [b0586]

170. Diphosphate+ATPC10H12N5O13P3=>Inorganictriphosphate+ADPC10H12N5O10P2
   Diphosphate_HO7P2 + ATP C10H12N5O13P3_C10H12N5O13P3 → Inorganic triphosphate_HO10P3 + ADP C10H12N5O10P2_C10H12N5O10P2  (4)
   Genes: ppk [b2501]

171. Cobinamide+H++ATPC10H12N5O13P3<=>Inorganictriphosphate+Adenosylcobinamide, EC 2.5.1.17
   Cobinamide_C48H72CoN11O8 + H+_H + ATP C10H12N5O13P3_C10H12N5O13P3 ⇌ Inorganic triphosphate_HO10P3 + Adenosyl cobinamide_C58H84CoN16O11  (4)
   Genes: btuR [b1270]

172. ATPC10H12N5O13P3+Adenosylcobinamide=>H++Adenosylcobinamidephosphate+ADPC10H12N5O10P2, EC 2.7.1.156
   ATP C10H12N5O13P3_C10H12N5O13P3 + Adenosyl cobinamide_C58H84CoN16O11 → H+_H + Adenosyl cobinamide phosphate_C58H83CoN16O14P + ADP C10H12N5O10P2_C10H12N5O10P2  (4)
   Genes: cobU [b1993]

173. H++GTPC10H12N5O14P3+Adenosylcobinamidephosphate=>Diphosphate+Adenosine-GDP-cobinamide, EC 2.7.7.62
   H+_H + GTP C10H12N5O14P3_C10H12N5O14P3 + Adenosyl cobinamide phosphate_C58H83CoN16O14P → Diphosphate_HO7P2 + Adenosine-GDP-cobinamide_C68H95CoN21O21P2  (4)
   Genes: cobU [b1993]

174. N1-(alpha-D-ribosyl)-5,6-dimethylbenzimidazole+Adenosine-GDP-cobinamide=>H++GMPC10H12N5O8P+Adenosylcobalamin, EC 2.7.8.26
   N1-(alpha-D-ribosyl)-5,6-dimethylbenzimidazole_C14H18N2O4 + Adenosine-GDP-cobinamide_C68H95CoN21O21P2 → H+_H + GMP C10H12N5O8P_C10H12N5O8P + Adenosylcobalamin_C72H100CoN18O17P  (4)
   Genes: cobS [b1992]

175. H++ATPC10H12N5O13P3+Cob(I)alamin<=>Inorganictriphosphate+Adenosylcobalamin, EC 2.5.1.17
   H+_H + ATP C10H12N5O13P3_C10H12N5O13P3 + Cob(I)alamin_C62H88CoN13O14P ⇌ Inorganic triphosphate_HO10P3 + Adenosylcobalamin_C72H100CoN18O17P  (4)
   Genes: btuR [b1270]

176. Inorganictriphosphate+H2OH2O=>Diphosphate+H++Phosphate, EC 3.6.1.25
   Inorganic triphosphate_HO10P3 + H2O H2O_H2O → Diphosphate_HO7P2 + H+_H + Phosphate_HO4P  (4)
   Genes: ppx [b2502]

177. H++DCTPC9H12N3O13P3+H2OH2O=>DUTPC9H11N2O14P3+Ammonium, EC 3.5.4.13
   H+_H + DCTP C9H12N3O13P3_C9H12N3O13P3 + H2O H2O_H2O → DUTP C9H11N2O14P3_C9H11N2O14P3 + Ammonium_H4N  (4)
   Genes: dcd [b2065]

178. DUTPC9H11N2O14P3+H2OH2O=>Diphosphate+H++DUMPC9H11N2O8P, EC 3.6.1.9, 3.6.1.23
   DUTP C9H11N2O14P3_C9H11N2O14P3 + H2O H2O_H2O → Diphosphate_HO7P2 + H+_H + DUMP C9H11N2O8P_C9H11N2O8P  (4)
   Genes: dut [b3640]

179. DUMPC9H11N2O8P+H2OH2O=>Deoxyuridine+Phosphate, EC 3.1.3.5, 3.1.3.89
   DUMP C9H11N2O8P_C9H11N2O8P + H2O H2O_H2O → Deoxyuridine_C9H12N2O5 + Phosphate_HO4P  (4)
   Genes: umpG [b2744]

180. ATPC10H12N5O13P3+Deoxyuridine=>H++DUMPC9H11N2O8P+ADPC10H12N5O10P2, EC 2.7.1.145, 2.7.1.21
   ATP C10H12N5O13P3_C10H12N5O13P3 + Deoxyuridine_C9H12N2O5 → H+_H + DUMP C9H11N2O8P_C9H11N2O8P + ADP C10H12N5O10P2_C10H12N5O10P2  (4)
   Genes: tdk [b1238]

181. H++Phosphoenolpyruvate+UDPC9H11N2O12P2=>UTPC9H11N2O15P3+Pyruvate, EC 2.7.1.40
   H+_H + Phosphoenolpyruvate_C3H2O6P + UDP C9H11N2O12P2_C9H11N2O12P2 → UTP C9H11N2O15P3_C9H11N2O15P3 + Pyruvate_C3H3O3  (4)
   Genes: pykA [b1854]

182. D-Lactate+Nicotinamideadeninedinucleotide<=>H++Pyruvate+Nicotinamideadeninedinucleotide-reduced, EC 1.1.1.28
   D-Lactate_C3H5O3 + Nicotinamide adenine dinucleotide_C21H26N7O14P2 ⇌ H+_H + Pyruvate_C3H3O3 + Nicotinamide adenine dinucleotide - reduced_C21H27N7O14P2  (4)
   Genes: ldhA [b1380]

183. H++Phosphoenolpyruvate+CDPC9H12N3O11P2=>CTPC9H12N3O14P3+Pyruvate, EC 2.7.1.40
   H+_H + Phosphoenolpyruvate_C3H2O6P + CDP C9H12N3O11P2_C9H12N3O11P2 → CTP C9H12N3O14P3_C9H12N3O14P3 + Pyruvate_C3H3O3  (4)
   Genes: pykA [b1854]

184. H++CTPC9H12N3O14P3+1,2-dioctadec-11-enoyl-sn-glycerol3-phosphate=>CDP-1,2-dioctadec-11-enoylglycerol+Diphosphate, EC 2.7.7.41
   H+_H + CTP C9H12N3O14P3_C9H12N3O14P3 + 1,2-dioctadec-11-enoyl-sn-glycerol 3-phosphate_C39H71O8P1 → CDP-1,2-dioctadec-11-enoylglycerol_C48H83N3O15P2 + Diphosphate_HO7P2  (4)
   Genes: cdsA [b0175]

185. CDP-1,2-dioctadec-11-enoylglycerol+Glycerol3-phosphate=>H++CMPC9H12N3O8P+Phosphatidylglycerophosphate(dioctadec-11-enoyl,n-C18:1), EC 2.7.8.5
   CDP-1,2-dioctadec-11-enoylglycerol_C48H83N3O15P2 + Glycerol 3-phosphate_C3H7O6P → H+_H + CMP C9H12N3O8P_C9H12N3O8P + Phosphatidylglycerophosphate (dioctadec-11-enoyl, n-C18:1)_C42H77O13P2  (4)
   Genes: pgsA [b1912]

186. H2OH2O+CMPC9H12N3O8P=>Cytidine+Phosphate, EC 3.1.3.91, 3.1.3.5
   H2O H2O_H2O + CMP C9H12N3O8P_C9H12N3O8P → Cytidine_C9H13N3O5 + Phosphate_HO4P  (4)
   Genes: umpG [b2744]

187. H++Cytidine+H2OH2O=>Ammonium+Uridine, EC 3.5.4.5
   H+_H + Cytidine_C9H13N3O5 + H2O H2O_H2O → Ammonium_H4N + Uridine_C9H12N2O6  (4)
   Genes: cdd [b2143]

188. L-Tryptophan+H2OH2O<=>Pyruvate+Ammonium+Indole, EC 4.1.99.1
   L-Tryptophan_C11H12N2O2 + H2O H2O_H2O ⇌ Pyruvate_C3H3O3 + Ammonium_H4N + Indole_C8H7N  (4)
   Genes: tnaA [b3708]

189. Indole+L-Serine=>L-Tryptophan+H2OH2O, EC 4.2.1.122, 4.2.1.20
   Indole_C8H7N + L-Serine_C3H7NO3 → L-Tryptophan_C11H12N2O2 + H2O H2O_H2O  (4)
   Genes: trpA [b1260]

190. ATPC10H12N5O13P3+L-Glutamate+Ammonium=>H++L-Glutamine+Phosphate+ADPC10H12N5O10P2, EC 6.3.1.2
   ATP C10H12N5O13P3_C10H12N5O13P3 + L-Glutamate_C5H8NO4 + Ammonium_H4N → H+_H + L-Glutamine_C5H10N2O3 + Phosphate_HO4P + ADP C10H12N5O10P2_C10H12N5O10P2  (4)
   Genes: glnA [b3870]

191. Chorismate+L-Glutamine=>Anthranilate+H++Pyruvate+L-Glutamate, EC 4.1.3.27
   Chorismate_C10H8O6 + L-Glutamine_C5H10N2O3 → Anthranilate_C7H6NO2 + H+_H + Pyruvate_C3H3O3 + L-Glutamate_C5H8NO4  (4)
   Genes: trpD [b1263]

192. Anthranilate+Acetyl-CoA=>CoenzymeA+N-Acetylanthranilate
   Anthranilate_C7H6NO2 + Acetyl-CoA_C23H34N7O17P3S → Coenzyme A_C21H32N7O16P3S + N-Acetylanthranilate_C9H8NO3  (4)
   Genes: nhoA [b1463]

193. CoenzymeA+3-hydroxy-5-phosphonooxypentane-2,4-dione=>Acetyl-CoA+Dihydroxyacetonephosphate
   Coenzyme A_C21H32N7O16P3S + 3-hydroxy-5-phosphonooxypentane-2,4-dione_C5H7O7P → Acetyl-CoA_C23H34N7O17P3S + Dihydroxyacetone phosphate_C3H5O6P  (4)
   Genes: lsrF [b1517]

194. Glycine+Acetyl-CoA<=>CoenzymeA+L-2-Amino-3-oxobutanoate, EC 2.3.1.29, 2.3.1.37
   Glycine_C2H5NO2 + Acetyl-CoA_C23H34N7O17P3S ⇌ Coenzyme A_C21H32N7O16P3S + L-2-Amino-3-oxobutanoate_C4H7NO3  (4)
   Genes: kbl [b3617]

195. Nicotinamideadeninedinucleotidephosphate+L-Allo-threonine<=>H++Nicotinamideadeninedinucleotidephosphate-reduced+L-2-Amino-3-oxobutanoate, EC 1.1.1.381
   Nicotinamide adenine dinucleotide phosphate_C21H25N7O17P3 + L-Allo-threonine_C4H9NO3 ⇌ H+_H + Nicotinamide adenine dinucleotide phosphate - reduced_C21H26N7O17P3 + L-2-Amino-3-oxobutanoate_C4H7NO3  (4)
   Genes: ydfG [b1539]

196. H++L-2-Amino-3-oxobutanoate=>Aminoacetone+CO2CO2, EC 1.1.1.381
   H+_H + L-2-Amino-3-oxobutanoate_C4H7NO3 → Aminoacetone_C3H8NO + CO2 CO2_CO2  (4)
   Genes: none (spontaneous)

197. Aminoacetone+H2OH2O+O2O2=>Hydrogenperoxide+Ammonium+Methylglyoxal, EC 1.4.3.4, 1.4.3.21, 1.4.3.6
   Aminoacetone_C3H8NO + H2O H2O_H2O + O2 O2_O2 → Hydrogen peroxide_H2O2 + Ammonium_H4N + Methylglyoxal_C3H4O2  (4)

198. Hydrogenperoxide+L-Methionine=>L-methionine-R-sulfoxide+H2OH2O
   Hydrogen peroxide_H2O2 + L-Methionine_C5H11NO2S → L-methionine-R-sulfoxide_C5H11NO3S + H2O H2O_H2O  (4)
   Genes: none (spontaneous)

199. L-methionine-R-sulfoxide+Reducedthioredoxin=>Oxidizedthioredoxin+H2OH2O+L-Methionine, EC 1.8.4.14
   L-methionine-R-sulfoxide_C5H11NO3S + Reduced thioredoxin_XH2 → Oxidized thioredoxin_X + H2O H2O_H2O + L-Methionine_C5H11NO2S  (4)
   Genes: trxC [b2582]

200. Hydrogenperoxide+L-Methionine=>L-MethionineSulfoxide+H2OH2O
   Hydrogen peroxide_H2O2 + L-Methionine_C5H11NO2S → L-Methionine Sulfoxide_C5H11NO3S + H2O H2O_H2O  (4)
   Genes: none (spontaneous)

201. L-MethionineSulfoxide+Reducedthioredoxin=>Oxidizedthioredoxin+H2OH2O+L-Methionine, EC 1.8.4.13, 1.8.4.14
   L-Methionine Sulfoxide_C5H11NO3S + Reduced thioredoxin_XH2 → Oxidized thioredoxin_X + H2O H2O_H2O + L-Methionine_C5H11NO2S  (4)
   Genes: trxC [b2582]

202. ATPC10H12N5O13P3+H2OH2O+L-Methionine=>S-Adenosyl-L-methionine+Diphosphate+Phosphate, EC 2.5.1.6
   ATP C10H12N5O13P3_C10H12N5O13P3 + H2O H2O_H2O + L-Methionine_C5H11NO2S → S-Adenosyl-L-methionine_C15H23N6O5S + Diphosphate_HO7P2 + Phosphate_HO4P  (4)
   Genes: metK [b2942]

203. S-Adenosyl-L-methionine+L-Homocysteine=>H++L-Methionine+S-Adenosyl-L-homocysteine, EC 2.1.1.10
   S-Adenosyl-L-methionine_C15H23N6O5S + L-Homocysteine_C4H9NO2S → H+_H + L-Methionine_C5H11NO2S + S-Adenosyl-L-homocysteine_C14H20N6O5S  (4)
   Genes: mmuM [b0261]

204. GDPC10H12N5O11P2+H++Phosphoenolpyruvate=>Pyruvate+GTPC10H12N5O14P3, EC 2.7.1.40
   GDP C10H12N5O11P2_C10H12N5O11P2 + H+_H + Phosphoenolpyruvate_C3H2O6P → Pyruvate_C3H3O3 + GTP C10H12N5O14P3_C10H12N5O14P3  (4)
   Genes: pykA [b1854]

205. H++2-Oxobutanoate+Pyruvate=>(S)-2-Aceto-2-hydroxybutanoate+CO2CO2, EC 2.2.1.6
   H+_H + 2-Oxobutanoate_C4H5O3 + Pyruvate_C3H3O3 → (S)-2-Aceto-2-hydroxybutanoate_C6H9O4 + CO2 CO2_CO2  (4)
   Genes: ilvN [b3670]

206. L-Aspartate4-semialdehyde+Pyruvate=>H++2,3-Dihydrodipicolinate+H2OH2O
   L-Aspartate 4-semialdehyde_C4H7NO3 + Pyruvate_C3H3O3 → H+_H + 2,3-Dihydrodipicolinate_C7H5NO4 + 2 H2O H2O_H2O  (4)
   Genes: dapA [b2478]

207. H++2,3-Dihydrodipicolinate+Nicotinamideadeninedinucleotidephosphate-reduced=>Nicotinamideadeninedinucleotidephosphate+2,3,4,5-Tetrahydrodipicolinate, EC 1.3.1.26
   H+_H + 2,3-Dihydrodipicolinate_C7H5NO4 + Nicotinamide adenine dinucleotide phosphate - reduced_C21H26N7O17P3 → Nicotinamide adenine dinucleotide phosphate_C21H25N7O17P3 + 2,3,4,5-Tetrahydrodipicolinate_C7H7NO4  (4)
   Genes: dapB [b0031]

208. 2,3,4,5-Tetrahydrodipicolinate+H2OH2O+Succinyl-CoA=>N-Succinyl-2-L-amino-6-oxoheptanedioate+CoenzymeA, EC 2.3.1.117
   2,3,4,5-Tetrahydrodipicolinate_C7H7NO4 + H2O H2O_H2O + Succinyl-CoA_C25H35N7O19P3S → N-Succinyl-2-L-amino-6-oxoheptanedioate_C11H12NO8 + Coenzyme A_C21H32N7O16P3S  (4)
   Genes: dapD [b0166]

209. CoenzymeA+ATPC10H12N5O13P3+Propionate(n-C3:0)=>Propanoyl-CoA+Phosphate+ADPC10H12N5O10P2, EC 6.2.1.13
   Coenzyme A_C21H32N7O16P3S + ATP C10H12N5O13P3_C10H12N5O13P3 + Propionate (n-C3:0)_C3H5O2 → Propanoyl-CoA_C24H36N7O17P3S + Phosphate_HO4P + ADP C10H12N5O10P2_C10H12N5O10P2  (4)
   Genes: acs [b4069]

210. ATPC10H12N5O13P3+5-Phospho-beta-D-ribosylamine+Glycine<=>H++Phosphate+ADPC10H12N5O10P2+N1-(5-Phospho-D-ribosyl)glycinamide, EC 6.3.4.13
   ATP C10H12N5O13P3_C10H12N5O13P3 + 5-Phospho-beta-D-ribosylamine_C5H11NO7P + Glycine_C2H5NO2 ⇌ H+_H + Phosphate_HO4P + ADP C10H12N5O10P2_C10H12N5O10P2 + N1-(5-Phospho-D-ribosyl)glycinamide_C7H14N2O8P  (4)
   Genes: purD [b4005]

211. ATPC10H12N5O13P3+Formate+N1-(5-Phospho-D-ribosyl)glycinamide=>N2-Formyl-N1-(5-phospho-D-ribosyl)glycinamide+H++Phosphate+ADPC10H12N5O10P2, EC 2.1.2, 2.1.2.-
   ATP C10H12N5O13P3_C10H12N5O13P3 + Formate_CH1O2 + N1-(5-Phospho-D-ribosyl)glycinamide_C7H14N2O8P → N2-Formyl-N1-(5-phospho-D-ribosyl)glycinamide_C8H13N2O9P + H+_H + Phosphate_HO4P + ADP C10H12N5O10P2_C10H12N5O10P2  (4)
   Genes: purT [b1849]

212. N2-Formyl-N1-(5-phospho-D-ribosyl)glycinamide+ATPC10H12N5O13P3+H2OH2O+L-Glutamine=>H++2-(Formamido)-N1-(5-phospho-D-ribosyl)acetamidine+L-Glutamate+Phosphate+ADPC10H12N5O10P2, EC 6.3.5.3
   N2-Formyl-N1-(5-phospho-D-ribosyl)glycinamide_C8H13N2O9P + ATP C10H12N5O13P3_C10H12N5O13P3 + H2O H2O_H2O + L-Glutamine_C5H10N2O3 → H+_H + 2-(Formamido)-N1-(5-phospho-D-ribosyl)acetamidine_C8H15N3O8P + L-Glutamate_C5H8NO4 + Phosphate_HO4P + ADP C10H12N5O10P2_C10H12N5O10P2  (4)
   Genes: purL [b2557]

213. 2-(Formamido)-N1-(5-phospho-D-ribosyl)acetamidine+ATPC10H12N5O13P3=>H++5-amino-1-(5-phospho-D-ribosyl)imidazole+Phosphate+ADPC10H12N5O10P2, EC 6.3.3.1
   2-(Formamido)-N1-(5-phospho-D-ribosyl)acetamidine_C8H15N3O8P + ATP C10H12N5O13P3_C10H12N5O13P3 → 2 H+_H + 5-amino-1-(5-phospho-D-ribosyl)imidazole_C8H12N3O7P + Phosphate_HO4P + ADP C10H12N5O10P2_C10H12N5O10P2  (4)
   Genes: purM [b2499]

214. ATPC10H12N5O13P3+5-amino-1-(5-phospho-D-ribosyl)imidazole+Bicarbonate=>5-phosphoribosyl-5-carboxyaminoimidazole+H++Phosphate+ADPC10H12N5O10P2, EC 6.3.4.18
   ATP C10H12N5O13P3_C10H12N5O13P3 + 5-amino-1-(5-phospho-D-ribosyl)imidazole_C8H12N3O7P + Bicarbonate_CHO3 → 5-phosphoribosyl-5-carboxyaminoimidazole_C9H11N3O9P + H+_H + Phosphate_HO4P + ADP C10H12N5O10P2_C10H12N5O10P2  (4)
   Genes: purK [b0522]

215. 5-amino-1-(5-phospho-D-ribosyl)imidazole-4-carboxylate<=>5-phosphoribosyl-5-carboxyaminoimidazole, EC 5.4.99.18
   5-amino-1-(5-phospho-D-ribosyl)imidazole-4-carboxylate_C9H11N3O9P ⇌ 5-phosphoribosyl-5-carboxyaminoimidazole_C9H11N3O9P  (4)
   Genes: purE [b0523]

216. Nicotinamideadeninedinucleotidephosphate+Glycerol3-phosphate<=>H++Nicotinamideadeninedinucleotidephosphate-reduced+Dihydroxyacetonephosphate, EC 1.1.1.94
   Nicotinamide adenine dinucleotide phosphate_C21H25N7O17P3 + Glycerol 3-phosphate_C3H7O6P ⇌ H+_H + Nicotinamide adenine dinucleotide phosphate - reduced_C21H26N7O17P3 + Dihydroxyacetone phosphate_C3H5O6P  (4)
   Genes: gpsA [b3608]

217. Dihydroxyacetonephosphate=>Methylglyoxal+Phosphate, EC 4.2.3.3
   Dihydroxyacetone phosphate_C3H5O6P → Methylglyoxal_C3H4O2 + Phosphate_HO4P  (4)
   Genes: mgsA [b0963]

218. H++Nicotinamideadeninedinucleotidephosphate-reduced+Methylglyoxal=>Nicotinamideadeninedinucleotidephosphate+L-Lactaldehyde, EC 1.1.1.283, 1.2.1.49
   H+_H + Nicotinamide adenine dinucleotide phosphate - reduced_C21H26N7O17P3 + Methylglyoxal_C3H4O2 → Nicotinamide adenine dinucleotide phosphate_C21H25N7O17P3 + L-Lactaldehyde_C3H6O2  (4)

219. Nicotinamideadeninedinucleotide+H2OH2O+L-Lactaldehyde=>H++Nicotinamideadeninedinucleotide-reduced+L-Lactate, EC 1.2.1.22
   Nicotinamide adenine dinucleotide_C21H26N7O14P2 + H2O H2O_H2O + L-Lactaldehyde_C3H6O2 → 2 H+_H + Nicotinamide adenine dinucleotide - reduced_C21H27N7O14P2 + L-Lactate_C3H5O3  (4)
   Genes: aldA [b1415]

220. Nicotinamideadeninedinucleotide+D-Gluconate<=>H++5-Dehydro-D-gluconate+Nicotinamideadeninedinucleotide-reduced
   Nicotinamide adenine dinucleotide_C21H26N7O14P2 + D-Gluconate_C6H11O7 ⇌ H+_H + 5-Dehydro-D-gluconate_C6H9O7 + Nicotinamide adenine dinucleotide - reduced_C21H27N7O14P2  (4)
   Genes: kduD [b2842]

221. H++5-Dehydro-D-gluconate+Nicotinamideadeninedinucleotide-reduced<=>Nicotinamideadeninedinucleotide+L-Idonate, EC 1.1.1.366, 1.1.1.264
   H+_H + 5-Dehydro-D-gluconate_C6H9O7 + Nicotinamide adenine dinucleotide - reduced_C21H27N7O14P2 ⇌ Nicotinamide adenine dinucleotide_C21H26N7O14P2 + L-Idonate_C6H11O7  (4)
   Genes: idnD [b4267]

222. H++Nicotinamideadeninedinucleotidephosphate-reduced+5-Dehydro-D-gluconate=>Nicotinamideadeninedinucleotidephosphate+D-Gluconate, EC 1.1.1.69
   H+_H + Nicotinamide adenine dinucleotide phosphate - reduced_C21H26N7O17P3 + 5-Dehydro-D-gluconate_C6H9O7 → Nicotinamide adenine dinucleotide phosphate_C21H25N7O17P3 + D-Gluconate_C6H11O7  (4)
   Genes: idnO [b4266]

223. ATPC10H12N5O13P3+D-Gluconate=>H++6-Phospho-D-gluconate+ADPC10H12N5O10P2, EC 2.7.1.12
   ATP C10H12N5O13P3_C10H12N5O13P3 + D-Gluconate_C6H11O7 → H+_H + 6-Phospho-D-gluconate_C6H10O10P + ADP C10H12N5O10P2_C10H12N5O10P2  (4)
   Genes: gntK [b3437]

224. 6-Phospho-D-gluconate=>2-Dehydro-3-deoxy-D-gluconate6-phosphate+H2OH2O, EC 4.2.1.12
   6-Phospho-D-gluconate_C6H10O10P → 2-Dehydro-3-deoxy-D-gluconate 6-phosphate_C6H8O9P + H2O H2O_H2O  (4)
   Genes: edd [b1851]

225. 2-Dehydro-3-deoxy-D-gluconate6-phosphate=>Pyruvate+Glyceraldehyde3-phosphate, EC 4.1.2.55, 4.1.2.14
   2-Dehydro-3-deoxy-D-gluconate 6-phosphate_C6H8O9P → Pyruvate_C3H3O3 + Glyceraldehyde 3-phosphate_C3H5O6P  (4)
   Genes: eda [b1850]

226. D-Fructose1,6-bisphosphate<=>Glyceraldehyde3-phosphate+Dihydroxyacetonephosphate, EC 4.1.2.13
   D-Fructose 1,6-bisphosphate_C6H10O12P2 ⇌ Glyceraldehyde 3-phosphate_C3H5O6P + Dihydroxyacetone phosphate_C3H5O6P  (4)
   Genes: fbaA [b2925]

227. D-Tagatose1,6-biphosphate<=>Glyceraldehyde3-phosphate+Dihydroxyacetonephosphate, EC 4.1.2.40
   D-Tagatose 1,6-biphosphate_C6H10O12P2 ⇌ Glyceraldehyde 3-phosphate_C3H5O6P + Dihydroxyacetone phosphate_C3H5O6P  (4)
   Genes: kbaZ [b3132]

228. L-Rhamnulose1-phosphate<=>L-Lactaldehyde+Dihydroxyacetonephosphate, EC 4.1.2.19
   L-Rhamnulose 1-phosphate_C6H11O8P ⇌ L-Lactaldehyde_C3H6O2 + Dihydroxyacetone phosphate_C3H5O6P  (4)
   Genes: rhaD [b3902]

229. Sedoheptulose1,7-bisphosphate<=>D-Erythrose4-phosphate+Dihydroxyacetonephosphate, EC 4.1.2.13
   Sedoheptulose 1,7-bisphosphate_C7H12O13P2 ⇌ D-Erythrose 4-phosphate_C4H7O7P + Dihydroxyacetone phosphate_C3H5O6P  (4)
   Genes: fbaA [b2925]

230. Dihydroxyacetonephosphate<=>Glyceraldehyde3-phosphate, EC 5.3.1.1
   Dihydroxyacetone phosphate_C3H5O6P ⇌ Glyceraldehyde 3-phosphate_C3H5O6P  (4)
   Genes: tpiA [b3919]

231. Glyceraldehyde3-phosphate+H2OH2O=>D-Glyceraldehyde+Phosphate
   Glyceraldehyde 3-phosphate_C3H5O6P + H2O H2O_H2O → D-Glyceraldehyde_C3H6O3 + Phosphate_HO4P  (4)
   Genes: hxpB [b1727]

232. D-Glyceraldehyde+H++Nicotinamideadeninedinucleotide-reduced<=>Nicotinamideadeninedinucleotide+Glycerol, EC 1.1.1.21, 1.1.1.72
   D-Glyceraldehyde_C3H6O3 + H+_H + Nicotinamide adenine dinucleotide - reduced_C21H27N7O14P2 ⇌ Nicotinamide adenine dinucleotide_C21H26N7O14P2 + Glycerol_C3H8O3  (4)
   Genes: adhP [b1478]

233. Nicotinamideadeninedinucleotide+Glycerol=>Dihydroxyacetone+H++Nicotinamideadeninedinucleotide-reduced, EC 1.1.1.6
   Nicotinamide adenine dinucleotide_C21H26N7O14P2 + Glycerol_C3H8O3 → Dihydroxyacetone_C3H6O3 + H+_H + Nicotinamide adenine dinucleotide - reduced_C21H27N7O14P2  (4)
   Genes: gldA [b3945]

234. D-Fructose6-phosphate<=>Dihydroxyacetone+Glyceraldehyde3-phosphate, EC 4.1.2
   D-Fructose 6-phosphate_C6H11O9P ⇌ Dihydroxyacetone_C3H6O3 + Glyceraldehyde 3-phosphate_C3H5O6P  (4)
   Genes: fsaA [b0825]

235. Dihydroxyacetone+Phosphoenolpyruvate=>Pyruvate+Dihydroxyacetonephosphate, EC 2.7.1.121
   Dihydroxyacetone_C3H6O3 + Phosphoenolpyruvate_C3H2O6P → Pyruvate_C3H3O3 + Dihydroxyacetone phosphate_C3H5O6P  (4)
   Genes: dhaK [b1200]

236. H2OH2O+Dihydroxyacetonephosphate=>Dihydroxyacetone+Phosphate, EC 3.1.3.1, 3.1.3.2
   H2O H2O_H2O + Dihydroxyacetone phosphate_C3H5O6P → Dihydroxyacetone_C3H6O3 + Phosphate_HO4P  (4)
   Genes: yqaB [b2690]

237. Oxalureate+Phosphate=>Oxamate+Carbamoylphosphate, EC 2.1.3.5
   Oxalureate_C3H3N2O4 + Phosphate_HO4P → Oxamate_C2H2NO3 + Carbamoyl phosphate_CH2NO5P  (4)

238. Ornithine+Carbamoylphosphate<=>H++L-Citrulline+Phosphate, EC 2.1.3.3
   Ornithine_C5H13N2O2 + Carbamoyl phosphate_CH2NO5P ⇌ H+_H + L-Citrulline_C6H13N3O3 + Phosphate_HO4P  (4)
   Genes: argI [b4254]

239. L-Aspartate+L-Citrulline+ATPC10H12N5O13P3=>AMPC10H12N5O7P+Diphosphate+N(omega)-(L-Arginino)succinate+H+, EC 6.3.4.5
   L-Aspartate_C4H6NO4 + L-Citrulline_C6H13N3O3 + ATP C10H12N5O13P3_C10H12N5O13P3 → AMP C10H12N5O7P_C10H12N5O7P + Diphosphate_HO7P2 + N(omega)-(L-Arginino)succinate_C10H17N4O6 + H+_H  (4)
   Genes: argG [b3172]

240. N(omega)-(L-Arginino)succinate<=>Fumarate+L-Arginine, EC 4.3.2.1
   N(omega)-(L-Arginino)succinate_C10H17N4O6 ⇌ Fumarate_C4H2O4 + L-Arginine_C6H15N4O2  (4)
   Genes: argH [b3960]

241. L-Arginine+Succinyl-CoA=>H++N2-Succinyl-L-arginine+CoenzymeA, EC 2.3.1.109
   L-Arginine_C6H15N4O2 + Succinyl-CoA_C25H35N7O19P3S → H+_H + N2-Succinyl-L-arginine_C10H17N4O5 + Coenzyme A_C21H32N7O16P3S  (4)
   Genes: astA [b1747]

242. Phenylaceticacid+CoenzymeA+ATPC10H12N5O13P3=>AMPC10H12N5O7P+Diphosphate+Phenylacetyl-CoA, EC 6.2.1.30
   Phenylacetic acid_C8H7O2 + Coenzyme A_C21H32N7O16P3S + ATP C10H12N5O13P3_C10H12N5O13P3 → AMP C10H12N5O7P_C10H12N5O7P + Diphosphate_HO7P2 + Phenylacetyl-CoA_C29H38N7O17P3S  (4)
   Genes: paaK [b1398]

243. H++Nicotinamideadeninedinucleotidephosphate-reduced+Phenylacetyl-CoA+O2O2=>Nicotinamideadeninedinucleotidephosphate+H2OH2O+Ring1,2-epoxyphenylacetyl-CoA
   H+_H + Nicotinamide adenine dinucleotide phosphate - reduced_C21H26N7O17P3 + Phenylacetyl-CoA_C29H38N7O17P3S + O2 O2_O2 → Nicotinamide adenine dinucleotide phosphate_C21H25N7O17P3 + H2O H2O_H2O + Ring 1,2-epoxyphenylacetyl-CoA_C29H38N7O18P3S  (4)
   Genes: paaD [b1391]

244. Ring1,2-epoxyphenylacetyl-CoA<=>2-oxepin-2(3H)-ylideneacetyl-CoA
   Ring 1,2-epoxyphenylacetyl-CoA_C29H38N7O18P3S ⇌ 2-oxepin-2(3H)-ylideneacetyl-CoA_C29H38N7O18P3S  (4)
   Genes: paaG [b1394]

245. Nicotinamideadeninedinucleotidephosphate+2-oxepin-2(3H)-ylideneacetyl-CoA+H2OH2O=>H++Nicotinamideadeninedinucleotidephosphate-reduced+3-oxo-5,6-dehydrosuberyl-CoA
   Nicotinamide adenine dinucleotide phosphate_C21H25N7O17P3 + 2-oxepin-2(3H)-ylideneacetyl-CoA_C29H38N7O18P3S + 2 H2O H2O_H2O → 2 H+_H + Nicotinamide adenine dinucleotide phosphate - reduced_C21H26N7O17P3 + 3-oxo-5,6-dehydrosuberyl-CoA_C29H39N7O20P3S  (4)
   Genes: paaZ [b1387]

246. CoenzymeA+3-oxo-5,6-dehydrosuberyl-CoA=>Acetyl-CoA+2,3-dehydroadipyl-CoA, EC 2.3.1.223
   Coenzyme A_C21H32N7O16P3S + 3-oxo-5,6-dehydrosuberyl-CoA_C29H39N7O20P3S → Acetyl-CoA_C23H34N7O17P3S + 2,3-dehydroadipyl-CoA_C27H37N7O19P3S  (4)
   Genes: paaJ [b1397]

247. H2OH2O+2,3-dehydroadipyl-CoA<=>(3S)-3-Hydroxyadipyl-CoA, EC 4.2.1.17
   H2O H2O_H2O + 2,3-dehydroadipyl-CoA_C27H37N7O19P3S ⇌ (3S)-3-Hydroxyadipyl-CoA_C27H39N7O20P3S  (4)
   Genes: paaF [b1393]

248. (3S)-3-Hydroxyadipyl-CoA+Nicotinamideadeninedinucleotide<=>H++3-Oxoadipyl-CoA+Nicotinamideadeninedinucleotide-reduced, EC 1.1.1.157, 1.1.1.35
   (3S)-3-Hydroxyadipyl-CoA_C27H39N7O20P3S + Nicotinamide adenine dinucleotide_C21H26N7O14P2 ⇌ H+_H + 3-Oxoadipyl-CoA_C27H37N7O20P3S + Nicotinamide adenine dinucleotide - reduced_C21H27N7O14P2  (4)
   Genes: paaH [b1395]

249. Bis-molybdenumcofactor+H++GTPC10H12N5O14P3=>Diphosphate+Bis-molybdopterinmono-guaninedinucleotide
   Bis-molybdenum cofactor_C20H20N10O13P2S4Mo + H+_H + GTP C10H12N5O14P3_C10H12N5O14P3 → Diphosphate_HO7P2 + Bis-molybdopterin mono-guanine dinucleotide_C30H32N15O20P3S4Mo  (4)
   Genes: mobA [b3857]

250. H++Bis-molybdopterinmono-guaninedinucleotide+GTPC10H12N5O14P3=>Diphosphate+Bis-molybdopteringuaninedinucleotide
   H+_H + Bis-molybdopterin mono-guanine dinucleotide_C30H32N15O20P3S4Mo + GTP C10H12N5O14P3_C10H12N5O14P3 → Diphosphate_HO7P2 + Bis-molybdopterin guanine dinucleotide_C40H44N20O27P4S4Mo  (4)
   Genes: mobA [b3857]

251. Phosphatidylserine(dioctadecanoyl,n-C18:0)+H+=>Phosphatidylethanolamine(dioctadecanoyl,n-C18:0)+CO2CO2, EC 4.1.1.65
   Phosphatidylserine (dioctadecanoyl, n-C18:0)_C42H81N1O10P1 + H+_H → Phosphatidylethanolamine (dioctadecanoyl, n-C18:0)_C41H82N1O8P1 + CO2 CO2_CO2  (4)
   Genes: psd [b4160]